One subsystem of Path2Models BMID000000142699, a genome-scale metabolic model of Helicobacter pylori Shi112: 2 reactions and 1 gene.
The model assigns no subsystems; reactions are grouped by the KEGG pathway of their KEGG reaction, so a group may be only a fragment of its pathway. Arrows are two-way because the pipeline did not curate directions.

reaction | equation | compartment | EC | gene rule | PMID
2-phenylacetamide amidohydrolase | H(+) + H2O + 2-phenylacetamide <=> H(+) + NH4(+) + phenylacetate | intracellular | 3.5.1.4 | HPSH112_01770 | -
R05551 | H2O + acrylamide <=> acrylate + NH4(+) | intracellular | 3.5.1.4, 3.5.1.49 | HPSH112_01770 | -

Subsystem: Styrene degradation